# Cardiolipin Biosynthesis CL(20:4(5Z,8Z,11Z,14Z)/18:0/22:6(4Z,7Z,10Z,13Z,16Z,19Z)/20:2(11Z,14Z)) (SMP0238701)

Organism: Homo sapiens
Category: Metabolite Pathway / Metabolic

## Summary
Cardiolipin (CL) is an important component of the inner mitochondrial membrane where it constitutes about 20% of the total lipid composition. It is essential for the optimal function of numerous enzymes that are involved in mitochondrial energy metabolism (Wikipedia). Cardiolipin biosynthesis occurs mainly in the mitochondria, but there also exists an alternative synthesis route for CDP-diacylglycerol that takes place in the endoplasmic reticulum. This second route may supplement this pathway. All membrane-localized enzymes are coloured dark green in the image. First, dihydroxyacetone phosphate (or glycerone phosphate) from glycolysis is used by the cytosolic enzyme glycerol-3-phosphate dehydrogenase [NAD(+)] to synthesize sn-glycerol 3-phosphate. Second, the mitochondrial outer membrane enzyme glycerol-3-phosphate acyltransferase esterifies an acyl-group to the sn-1 position of sn-glycerol 3-phosphate to form 1-acyl-sn-glycerol 3-phosphate (lysophosphatidic acid or LPA). Third, the enzyme 1-acyl-sn-glycerol-3-phosphate acyltransferase converts LPA into phosphatidic acid (PA or 1,2-diacyl-sn-glycerol 3-phosphate) by esterifying an acyl-group to the sn-2 position of the glycerol backbone. PA is then transferred to the inner mitochondrial membrane to continue cardiolipin synthesis. Fourth, magnesium-dependent phosphatidate cytidylyltransferase catalyzes the conversion of PA into CDP-diacylglycerol. Fifth, CDP-diacylglycerol--glycerol-3-phosphate 3-phosphatidyltransferase synthesizes phosphatidylglycerophosphate (PGP). Sixth, phosphatidylglycerophosphatase and protein-tyrosine phosphatase dephosphorylates PGP to form phosphatidylglycerol (PG). Last, cardiolipin synthase catalyzes the synthesis of cardiolipin by transferring a phosphatidyl group from a second CDP-diacylglycerol to PG. It requires a divalent metal cation cofactor.

## Reactions among these elements
1. Dihydroxyacetone phosphate + NADH => Glycerol 3-phosphate + NAD; enzyme: Glycerol-3-phosphate dehydrogenase [NAD(+)], cytoplasmic (GPD1)
2. Arachidonyl-CoA + Glycerol 3-phosphate => Coenzyme A + LysoPA(20:4(5Z,8Z,11Z,14Z)/0:0); enzyme: Glycerol-3-phosphate acyltransferase (GPAM)
3. LysoPA(20:4(5Z,8Z,11Z,14Z)/0:0) + Stearoyl-CoA => PA(20:4(5Z,8Z,11Z,14Z)/18:0) + Coenzyme A; enzyme: 1-Acyl-sn-glycerol-3-phosphate acyltransferase epsilon (AGPAT5)
4. Cytidine triphosphate + PA(20:4(5Z,8Z,11Z,14Z)/18:0) => Pyrophosphate + CDP-DG(20:4(5Z,8Z,11Z,14Z)/18:0); enzyme: Phosphatidate cytidylyltransferase 2 (CDS2)
5. CDP-DG(20:4(5Z,8Z,11Z,14Z)/18:0) + Glycerol 3-phosphate => PGP(20:4(5Z,8Z,11Z,14Z)/18:0) + Cytidine monophosphate; enzyme: CDP-diacylglycerol--glycerol-3-phosphate 3-phosphatidyltransferase, mitochondrial (PGS1)

## Proteins
Glycerol-3-phosphate dehydrogenase [NAD(+)], cytoplasmic (GPD1, P21695); 1-Acyl-sn-glycerol-3-phosphate acyltransferase epsilon (AGPAT5, Q9NUQ2); Phosphatidate cytidylyltransferase 2 (CDS2, O95674); CDP-diacylglycerol--glycerol-3-phosphate 3-phosphatidyltransferase, mitochondrial (PGS1, Q32NB8); Phosphatidylglycerophosphatase and protein-tyrosine phosphatase 1 (PTPMT1, Q8WUK0); Cardiolipin synthase (CRLS1, Q9UJA2); Glycerol-3-phosphate acyltransferase

## Genes in the diagram
GPAM

## Metabolites
Arachidonyl-CoA; CDP-DG(20:4(5Z,8Z,11Z,14Z)/18:0); CDP-DG(22:6(4Z,7Z,10Z,13Z,16Z,19Z)/20:2(11Z,14Z)); Coenzyme A; Cytidine monophosphate; Cytidine triphosphate; Dihydroxyacetone phosphate; Glycerol 3-phosphate; Hydrogen Ion; LysoPA(20:4(5Z,8Z,11Z,14Z)/0:0); NAD; NADH; PA(20:4(5Z,8Z,11Z,14Z)/18:0); PG(16:0/16:0); PGP(20:4(5Z,8Z,11Z,14Z)/18:0); Phosphate; Pyrophosphate; Stearoyl-CoA; Water

## References
PMID 16678169, PMID 21173190, PMID 22409430, PMID 16460752, PMID 24549054, PMID 7772607, PMID 14702039, PMID 17974005